Pyrimidine synthesis in Streptococcus mutans SM6
Subsystem of AGORA2 Streptococcus mutans SM6, a genome-scale metabolic model of Streptococcus mutans SM6, version 2.01. It holds 22 reactions and 16 genes.

1. Carbamoyl-Phosphate Synthase (Glutamine-Hydrolysing) (CBPS), EC 6.3.5.5
   2 ATP + L-glutamine + H2O + Bicarbonate => 2 ADP + Carbamoyl phosphate + L-glutamate + 2 H+ + phosphate  (cytosol)
   Genes: 857119.3.1418_4.peg or 857119.3.1419_1.peg

2. aspartate carbamoyltransferase (ASPCT), EC 2.1.3.2
   L-aspartate + Carbamoyl phosphate => N-Carbamoyl-L-aspartate + H+ + phosphate  (cytosol)
   Genes: 857119.3.1417_5.peg

3. Dihydroorotase (DHORTS), EC 3.5.2.3
   (S)-dihydroorotate + H2O <=> N-Carbamoyl-L-aspartate + H+  (cytosol)
   Genes: 857119.3.1515_6.peg

4. CTP Synthase (Glutamine) (CTPS2), EC 6.3.4.2
   ATP + L-glutamine + H2O + UTP => ADP + CTP + L-glutamate + 2 H+ + phosphate  (cytosol)
   Genes: 857119.3.1586_19.peg

5. Fumarate dependent DHORD (DHORDfum), EC 1.3.98.1
   (S)-dihydroorotate + Fumarate => Orotate + Succinate  (cytosol)
   Genes: 857119.3.1193_9.peg

6. Orotidine-5-phosphate pyrophosphate phosphoribosyltransferase (OROTPT), EC 2.4.2.10
   Orotate + 5-Phospho-alpha-D-ribose 1-diphosphate => Orotidine 5-phosphate + Diphosphate  (cytosol)
   Genes: 857119.3.1810_13.peg

7. Orotidine-5-Phosphate Decarboxylase (OMPDC), EC 4.1.1.23
   H+ + Orotidine 5-phosphate => CO2 + UMP  (cytosol)
   Genes: 857119.3.1809_14.peg

8. Uridine Kinase (ATP:Uridine) (URIK1), EC 2.7.1.213, 2.7.1.48
   ATP + Uridine => ADP + H+ + UMP  (cytosol)
   Genes: SMU82_RS04110 or WP_002262709.1

9. cytidine kinase (dCTP:Cytidine) (URIK10), EC 2.7.1.48
   Cytidine + dCTP => CMP + dCDP + H+  (cytosol)
   Genes: SMU82_RS04110

10. cytidine kinase (dUTP:Cytidine) (URIK11), EC 2.7.1.48
   Cytidine + dUTP => CMP + dUDP + H+  (cytosol)
   Genes: SMU82_RS04110

11. cytidine kinase (dATP:Cytidine) (URIK12), EC 2.7.1.48
   Cytidine + dATP => CMP + dADP + H+  (cytosol)
   Genes: SMU82_RS04110

12. cytidine kinase (dGTP:Cytidine) (URIK13), EC 2.7.1.48
   Cytidine + dGTP => CMP + dGDP + H+  (cytosol)
   Genes: SMU82_RS04110

13. cytidine kinase (dTTP:Cytidine) (URIK14), EC 2.7.1.48
   Cytidine + dTTP => CMP + dTDP + H+  (cytosol)
   Genes: SMU82_RS04110

14. uridine kinase (GTP:Uridine) (URIK2), EC 2.7.1.48
   GTP + Uridine => GDP + H+ + UMP  (cytosol)
   Genes: SMU82_RS04110 or WP_002262709.1

15. uridine kinase (ITP:Uridine) (URIK3), EC 2.7.1.48
   ITP(3-) + Uridine => H+ + IDP(3-) + UMP  (cytosol)
   Genes: SMU82_RS04110 or WP_002262709.1

16. uridine kinase (UTP:Uridine) (URIK4), EC 2.7.1.48
   Uridine + UTP => H+ + UDP + UMP  (cytosol)
   Genes: SMU82_RS04110

17. uridine kinase (dCTP:Uridine) (URIK5), EC 2.7.1.48
   dCTP + Uridine => dCDP + H+ + UMP  (cytosol)
   Genes: SMU82_RS04110

18. uridine kinase (dUTP:Uridine) (URIK6), EC 2.7.1.48
   dUTP + Uridine => dUDP + H+ + UMP  (cytosol)
   Genes: SMU82_RS04110

19. uridine kinase (dATP:Uridine) (URIK7), EC 2.7.1.48
   dATP + Uridine => dADP + H+ + UMP  (cytosol)
   Genes: SMU82_RS04110

20. uridine kinase (dGTP:Uridine) (URIK8), EC 2.7.1.48
   dGTP + Uridine => dGDP + H+ + UMP  (cytosol)
   Genes: SMU82_RS04110

21. uridine kinase (dTTP:Uridine) (URIK9), EC 2.7.1.48
   dTTP + Uridine => dTDP + H+ + UMP  (cytosol)
   Genes: SMU82_RS04110

22. yUMP synthetase (YUMPS), EC 4.2.1.70
   alpha-D-Ribose 5-phosphate + uracil <=> H2O + Pseudouridine 5-phosphate  (cytosol)
   Genes: (SMU82_RS08260 and SMU82_RS01710) or (unknown gene and SMU82_RS04330 and (SMU82_RS06925 or I6L88_RS01220 [WP_002265736.1]) and unknown gene and SMU82_RS02500 and unknown gene)